Porphyrin and chlorophyll metabolism in Ruminococcus flavefaciens 17
Subsystem of Ruminococcus flavefaciens_17 (mohammadrezazargar/cowmunity1.0), a genome-scale metabolic model of Ruminococcus flavefaciens 17. It holds 21 reactions and 9 genes.
The model file names no subsystems; reactions are grouped by the subsystem or pathway that their identifiers have in BiGG, VMH, KEGG or MetaCyc, so a group may be only a fragment of its pathway.

1. protoheme ferro-lyase (protoporphyrin-forming), EC 4.99.1.1
   Heme + 2 H+ -> Protoporphyrin + Fe2+  (cytosol_0)
   Genes: unknown gene

2. Protoporphyrinogen-IX:oxygen oxidoreductase, EC 1.3.3.4
   6 H2O + 2 Protoporphyrin -> 3 O2 + 2 ProtoporphyrinogenIX  (cytosol_0)
   Genes: unknown gene

3. Coproporphyrinogen:oxygen oxidoreductase(decarboxylating), EC 1.3.3.3
   2 H2O + 2 CO2 + ProtoporphyrinogenIX -> O2 + 2 H+ + CoproporphyrinogenIII  (cytosol_0)
   Genes: unknown gene

4. Uroporphyrinogen-III carboxy-lyase, EC 4.1.1.37
   4 CO2 + CoproporphyrinogenIII -> 4 H+ + UroporphyrinogenIII  (cytosol_0)
   Genes: unknown gene

5. S-Adenosyl-L-methionine:uroporphyrin-III C-methyltransferase, EC 2.1.1.107
   2 S-Adenosyl-L-methionine + UroporphyrinogenIII -> 2 S-Adenosyl-homocysteine + H+ + Precorrin 2  (cytosol_0)
   Genes: unknown gene

6. S-Adenosyl-L-methionine:uroporphyrin-III C-methyltransferase, EC 1.3.1.76
   NAD + Precorrin 2 -> NADH + 2 H+ + Sirohydrochlorin  (cytosol_0)
   Genes: unknown gene

7. S-Adenosyl-L-methionine:uroporphyrin-III C-methyltransferase, EC 4.99.1.4
   Sirohydrochlorin + Fe2+ -> 2 H+ + Siroheme  (cytosol_0)
   Genes: unknown gene

8. sirohydrochlorin cobalt-lyase, EC 4.99.1.3
   Co2+ + Sirohydrochlorin <-> 2 H+ + Cobalt-precorrin 2  (cytosol_0)
   Genes: fig|1030842.4.peg.885

9. Nicotinate-nucleotide:dimethylbenzimidazole phospho-D-ribosyltransferase, EC 2.4.2.21
   Nicotinate ribonucleotide + Dimethylbenzimidazole <-> H+ + Niacin + alpha-Ribazole 5'-phosphate  (cytosol_0)
   Genes: fig|1030842.4.peg.3130

10. alpha-ribazole 5-phosphate phosphatase, EC 3.1.3.73
   H2O + alpha-Ribazole 5'-phosphate -> Phosphate + alpha-Ribazole  (cytosol_0)
   Genes: fig|1030842.4.peg.3126

11. Adenosylcobalamin 5'-phosphate synthase, EC 2.7.8.26
   alpha-Ribazole + Adenosylcobinamide-GDP <-> H+ + GMP + Calomide  (cytosol_0)
   Genes: fig|1030842.4.peg.3128

12. ATP:cobinamide Cobeta-adenosyltransferase, EC 2.5.1.17
   ATP + H+ + Cobinamide <-> Triphosphate + Adenosyl cobinamide  (cytosol_0)
   Genes: fig|1030842.4.peg.718

13. ATP:cob(I)yrinic acid-a,c-diamide Cobeta-adenosyltransferase, EC 2.5.1.17
   ATP + H+ + Cob(I)yrinate diamide <-> Triphosphate + Adenosyl cobyrinate diamide  (cytosol_0)
   Genes: fig|1030842.4.peg.718

14. adenosylcobyric acid synthase (glutamine-hydrolysing), EC 6.3.5.10
   4 H2O + 4 ATP + 4 L-Glutamine + Adenosyl cobyrinate diamide <-> 4 ADP + 4 Phosphate + 4 L-Glutamate + 4 H+ + Adenosylcobyric acid  (cytosol_0)
   Genes: fig|1030842.4.peg.3124

15. L-Glutamate:tRNA(Glu) ligase (AMP-forming), EC 6.1.1.17, 6.1.1.24
   ATP + L-Glutamate + tRNA-Glu -> PPi + AMP + H+ + L-Glutamyl-tRNA-Glu  (cytosol_0)
   Genes: fig|1030842.4.peg.89

16. adenosylcobyric acid:(R)-1-aminopropan-2-yl phosphate ligase, EC 6.3.1.10
   ATP + (R)-1-Aminopropan-2-yl phosphate + Adenosylcobyric acid <-> ADP + Phosphate + H+ + Adenosyl cobinamide phosphate  (cytosol_0)
   Genes: fig|1030842.4.peg.3125

17. Adenosyl cobinamide phosphate guanyltransferase, EC 2.7.7.62
   GTP + Adenosyl cobinamide phosphate -> PPi + H+ + Adenosylcobinamide-GDP  (cytosol_0)
   Genes: unknown gene

18. adenosylcobyric acid:(R)-1-aminopropan-2-ol ligase (ADP-forming), EC 6.3.1.10
   ATP + 1-Aminopropan-2-ol + Adenosylcobyric acid <-> ADP + Phosphate + H+ + Adenosyl cobinamide  (cytosol_0)
   Genes: fig|1030842.4.peg.3125

19. rxn04413, EC 2.7.1.156
   GTP + Adenosyl cobinamide -> GDP + H+ + Adenosyl cobinamide phosphate  (cytosol_0)
   Genes: unknown gene

20. cobyrinate:L-glutamine amido-ligase (ADP-forming), EC 6.3.5.11
   2 H2O + 2 ATP + 2 L-Glutamine + Cobyrinate -> 2 ADP + 2 Phosphate + 2 L-Glutamate + 2 H+ + Cob(II)yrinate diamide  (cytosol_0)

21. cob(II)yrinic acid-a,c-diamide:FMN oxidoreductase, EC 1.16.8.1
   FMNH2 + 2 Cob(II)yrinate diamide <-> FMN + 3 H+ + 2 Cob(I)yrinate diamide  (cytosol_0)
   Genes: fig|1030842.4.peg.1405

Genes: fig|1030842.4.peg.3130, fig|1030842.4.peg.3126, fig|1030842.4.peg.718, fig|1030842.4.peg.3128, fig|1030842.4.peg.3124, fig|1030842.4.peg.885, fig|1030842.4.peg.3125, fig|1030842.4.peg.89, fig|1030842.4.peg.1405